miBC2022_Anaerocaecibacter_muris_CLA_AA_M11-draft (thh32/MiMiC2): pentose phosphate pathway (non-oxidative branch) II
Organism: an organism or community that the file does not name
19 reactions and 4 genes.

- PPi + D-fructose-6-phosphate -> H+ + Phosphate + D-fructose-1,6-bisphosphate in the cytosol. diphosphate:D-fructose-6-phosphate 1-phosphotransferase (EC 2.7.1.90), encoded by NODE_9_length_69915_cov_456.240528_5557_4601.
- D-fructose-1,6-bisphosphate <-> Glycerone-phosphate + Glyceraldehyde3-phosphate in the cytosol. D-fructose-1,6-bisphosphate D-glyceraldehyde-3-phosphate-lyase (glycerone-phosphate-forming) (EC 4.1.2.13, 4.1.2.7), encoded by NODE_9_length_69915_cov_456.240528_3189_4106.
- Sedoheptulose 1,7-bisphosphate <-> Glycerone-phosphate + D-Erythrose4-phosphate in the cytosol. Sedoheptulose 1,7-bisphosphate D-glyceraldehyde-3-phosphate-lyase (EC 4.1.2.13, 4.1.2.7), encoded by NODE_9_length_69915_cov_456.240528_3189_4106.
- D-fructose-1-phosphate <-> Glycerone-phosphate + D-Glyceraldehyde in the cytosol. D-Fructose 1-phosphate D-glyceraldehyde-3-phosphate-lyase (EC 4.1.2.13, 4.1.2.7), encoded by NODE_9_length_69915_cov_456.240528_3189_4106.
- 1,6-di-O-phosphonato-beta-D-fructofuranose <-> Glycerone-phosphate + Glyceraldehyde3-phosphate in the cytosol. beta-D-fructose-1,6-bisphosphate D-glyceraldehyde-3-phosphate-lyase (glycerone-phosphate-forming) (EC 4.1.2.13, 4.1.2.7), encoded by NODE_9_length_69915_cov_456.240528_3189_4106.
- D-fructose-6-phosphate + Glyceraldehyde3-phosphate <-> D-Xylulose5-phosphate + D-Erythrose4-phosphate in the cytosol. D-Fructose 6-phosphate:D-glyceraldehyde-3-phosphate glycolaldehyde transferase (EC 2.2.1.1), encoded by NODE_1_length_400106_cov_444.264081_167497_169449.
- D-Ribulose5-phosphate <-> D-Xylulose5-phosphate in the cytosol. D-Ribulose-5-phosphate 3-epimerase (EC 5.1.3.1), encoded by NODE_5_length_175385_cov_428.275281_60993_61625.
- Glyceraldehyde3-phosphate + Sedoheptulose7-phosphate <-> ribose-5-phosphate + D-Xylulose5-phosphate in the cytosol. Sedoheptulose-7-phosphate:D-glyceraldehyde-3-phosphate glycolaldehyde transferase (EC 2.2.1.1), encoded by NODE_1_length_400106_cov_444.264081_167497_169449.
- ribose-5-phosphate <-> D-Ribulose5-phosphate in the cytosol. D-ribose-5-phosphate aldose-ketose-isomerase (EC 5.3.1.6), no gene assigned.
- alpha-D-Ribose 5-phosphate <-> D-Ribulose5-phosphate in the cytosol. D-ribose-5-phosphate aldose-ketose-isomerase (EC 5.3.1.6), no gene assigned.
- ribose-5-phosphate + Aminofructose 6-phosphate <-> Sedoheptulose7-phosphate + Iminoerythrose 4-phosphate in the cytosol. sedoheptulose-7-phosphate:D-glyceraldehyde-3-phosphate glycolaldehydetransferase (EC 2.2.1.1), encoded by NODE_1_length_400106_cov_444.264081_167497_169449.
- TPP + Sedoheptulose7-phosphate <-> ribose-5-phosphate + 2-(1,2-Dihydroxyethyl)-TPP in the cytosol. D-Sedoheptulose-7-phosphate:thiamin diphosphate glycolaldehydetransferase (EC 2.2.1.1), encoded by NODE_1_length_400106_cov_444.264081_167497_169449.
- TPP + D-Xylulose5-phosphate <-> Glyceraldehyde3-phosphate + 2-(1,2-Dihydroxyethyl)-TPP in the cytosol. D-xylulose-5-phosphate:thiamin diphosphate glycolaldehydetransferase (EC 2.2.1.1), encoded by NODE_1_length_400106_cov_444.264081_167497_169449.
- Glyceraldehyde3-phosphate + Sedoheptulose7-phosphate <-> D-Xylulose5-phosphate + alpha-D-Ribose 5-phosphate in the cytosol. Sedoheptulose-7-phosphate:D-glyceraldehyde-3-phosphate glycolaldehyde transferase (EC 2.2.1.1), encoded by NODE_1_length_400106_cov_444.264081_167497_169449.
- Glyceraldehyde3-phosphate + 6-O-phosphonato-beta-D-fructofuranose <-> D-Xylulose5-phosphate + D-Erythrose4-phosphate in the cytosol. beta-D-Fructose 6-phosphate:D-glyceraldehyde-3-phosphate glycolaldehyde transferase (EC 2.2.1.1), encoded by NODE_1_length_400106_cov_444.264081_167497_169449.
- Aminofructose 6-phosphate + alpha-D-Ribose 5-phosphate <-> Sedoheptulose7-phosphate + Iminoerythrose 4-phosphate in the cytosol. sedoheptulose-7-phosphate:D-glyceraldehyde-3-phosphate glycolaldehydetransferase (EC 2.2.1.1), encoded by NODE_1_length_400106_cov_444.264081_167497_169449.
- TPP + Sedoheptulose7-phosphate <-> 2-(1,2-Dihydroxyethyl)-TPP + alpha-D-Ribose 5-phosphate in the cytosol. D-Sedoheptulose-7-phosphate:thiamin diphosphate glycolaldehydetransferase (EC 2.2.1.1), encoded by NODE_1_length_400106_cov_444.264081_167497_169449.
- PPi + 6-O-phosphonato-beta-D-fructofuranose -> H+ + Phosphate + 1,6-di-O-phosphonato-beta-D-fructofuranose in the cytosol. diphosphate:beta-D-fructose-6-phosphate 1-phosphotransferase (EC 2.7.1.90), encoded by NODE_9_length_69915_cov_456.240528_5557_4601.
- L-ribulose-5-phosphate <-> L-Xylulose 5-phosphate in the cytosol. Ribulose Phosphate 3 Epimerase (EC 5.1.3.1), encoded by NODE_5_length_175385_cov_428.275281_60993_61625.